One subsystem of RAW264_7 (rutaolta/scientific_python), a genome-scale metabolic model of Mus musculus: 16 reactions and 11 genes.

reaction | equation | compartment | EC | gene rule | PMID
Adenosylmethionine decarboxylase | S-Adenosyl-L-methionine + H+ => S-Adenosylmethioninamine + CO2 | cytoplasm | 4.1.1.50 | S0001 | -
L glutamate 5 semialdehyde dehydratase  reversible  mitochondrial | L-Glutamate 5-semialdehyde <=> 1-Pyrroline-5-carboxylate + H2O + H+ | mitochondrion | - | - | -
Pyrroline-5-carboxylate reductase, mitochondria | 1-Pyrroline-5-carboxylate + 2 H+ + NADPH => NADP+ + L-Proline | mitochondrion | 1.5.1.2 | (Pycr1) or (Pycr1) | -
Proline oxidase  NAD   mitochondrial | NAD+ + L-Proline => 1-Pyrroline-5-carboxylate + 2 H+ + NADH | mitochondrion | 1.5.1.2, 1.5.99.8 | Prodh | -
Pyrroline-5-carboxylate reductase (m) | 1-Pyrroline-5-carboxylate + 2 H+ + NADH => NAD+ + L-Proline | mitochondrion | 1.5.1.2, 1.5.99.8 | (Pycr1) or (Pycr1) | -
Proline dehydrogenase (m) | FAD + L-Proline => 1-Pyrroline-5-carboxylate + FADH2 + H+ | mitochondrion | 1.5.-.-, 1.5.99.8 | Prodh | -
5  methylthioadenosine phosphorylase | 5-Methylthioadenosine + Phosphate => 5-Methylthio-5-deoxy-D-ribose 1-phosphate + Adenine | cytoplasm | 2.4.2.28 | Mtap | -
5-methylthioribose-1-phosphate isomerase | 5-Methylthio-5-deoxy-D-ribose 1-phosphate <=> 5-Methylthio-5-deoxy-D-ribulose 1-phosphate | cytoplasm | 5.3.1.23 | - | -
5-Methylthio-5-deoxy-D-ribulose 1-phosphate dehydratase | 5-Methylthio-5-deoxy-D-ribulose 1-phosphate => 2;3-diketo-5-methylthio-1-phosphopentane + H2O | cytoplasm | 4.2.1.109 | - | -
2,3-diketo-5-methylthio-1-phosphopentane degradation reaction | 2;3-diketo-5-methylthio-1-phosphopentane + H2O + O2 => 2-keto-4-methylthiobutyrate + Formate + 2 H+ + Phosphate | cytoplasm | - | - | -
2-keto-4-methylthiobutyrate transamination | 2-keto-4-methylthiobutyrate + L-Glutamate => 2-Oxoglutarate + L-Methionine | cytoplasm | 2.6.1.5, 2.6.1.57 | - | -
L-Arginine,NADPH:oxygen oxidoreductase (N-(omega)-hydroxyarginine-forming) | L-Arginine + H+ + NADPH + O2 => H2O + NADP+ + N-(omega)-Hydroxyarginine | cytoplasm | 1.14.13.39 | (Nos3) or (S0001) or (Nos1) or (Nos2) or (Nos2) or (S0001) | -
Nitric Oxide Synthase (NO forming) | NADPH + 2 N-(omega)-Hydroxyarginine + 2 O2 => 2 L-Citrulline + 2 H2O + H+ + NADP+ + 2 Nitric oxide | cytoplasm | 1.14.13.39 | (Nos3) or (S0001) or (Nos1) or (Nos2) or (Nos2) or (S0001) | -
Proline oxidase  L proline  NAD | NAD+ + L-Proline => 1-Pyrroline-5-carboxylate + 2 H+ + NADH | cytoplasm | 1.5.1.2, 1.5.99.8 | Prodh2 | -
Proline dehydrogenase | FAD + L-Proline => 1-Pyrroline-5-carboxylate + FADH2 + H+ | cytoplasm | 1.5.-.-, 1.5.99.8 | Prodh2 | -
Putrescine:oxygen oxidoreductase (deaminating) | H2O + O2 + Putrescine => 4-Aminobutanal + Hydrogen peroxide + Ammonium | cytoplasm | 1.4.3.10, 1.4.3.22, 1.4.3.6 | (Aoc1) or (Aoc2) or (Aoc3) or (Aoc2) | -

Genes: S0001, Mtap, Nos3, Nos1, Nos2, Pycr1, Prodh2, Prodh, Aoc1, Aoc2, Aoc3

Subsystem: Arginine and Proline Metabolism